blankName (saracardoso/Metabolic_Models): Fatty acid desaturation (even-chain)
Organism: Homo sapiens
12 reactions and 6 genes.

1. MAR02281, EC 1.14.19.1
   H+ + myristoyl-CoA + NADPH + O2 => (9E)-tetradecenoyl-CoA + 2 H2O + NADP+  (cytosol)
   Genes: SCD or SCD5

2. MAR02282, EC 1.14.19.1
   H+ + myristoyl-CoA + NADPH + O2 => (7Z)-tetradecenoyl-CoA + 2 H2O + NADP+  (cytosol)
   Genes: SCD or SCD5

3. MAR02284, EC 1.14.19.1
   H+ + myristoyl-CoA + NADPH + O2 => 5-tetradecenoyl-CoA + 2 H2O + NADP+  (cytosol)
   Genes: SCD or SCD5

4. MAR02286, EC 1.14.19.1
   H+ + NADPH + O2 + palmitoyl-CoA => 2 H2O + NADP+ + palmitoleoyl-CoA  (cytosol)
   Genes: SCD or SCD5

5. MAR02287, EC 1.14.19.1
   H+ + NADPH + O2 + palmitoyl-CoA => 7-hexadecenoyl-CoA + 2 H2O + NADP+  (cytosol)
   Genes: SCD or SCD5

6. MAR02292, EC 1.14.19.1
   H+ + NADPH + O2 + stearoyl-CoA => (13Z)-octadecenoyl-CoA + 2 H2O + NADP+  (cytosol)
   Genes: SCD or SCD5

7. MAR02293, EC 1.14.19.1
   H+ + NADPH + O2 + stearoyl-CoA => cis-vaccenoyl-CoA + 2 H2O + NADP+  (cytosol)
   Genes: SCD or SCD5

8. MAR02294, EC 1.14.19.1
   H+ + NADPH + O2 + stearoyl-CoA => 2 H2O + NADP+ + oleoyl-CoA  (cytosol)
   Genes: SCD or SCD5 or FADS6

9. MAR02359, EC 1.14.19.-
   H+ + NADPH + O2 + oleoyl-CoA => (6Z,9Z)-octadecadienoyl-CoA + 2 H2O + NADP+  (cytosol)
   Genes: FADS2 or FADS1 or FADS3 Closed in the default model.

10. MAR02295, EC 1.14.19.1
   H+ + NADPH + O2 + stearoyl-CoA => (9E)-octadecenoyl-CoA + 2 H2O + NADP+  (cytosol)
   Genes: SCD or SCD5

11. MAR02296, EC 1.14.19.1
   H+ + NADPH + O2 + stearoyl-CoA => (7Z)-octadecenoyl-CoA + 2 H2O + NADP+  (cytosol)
   Genes: SCD or SCD5

12. MAR02365, EC 1.14.19.-
   (8Z,11Z)-eicosadienoyl-CoA + H+ + NADPH + O2 => (5Z,8Z,11Z)-eicosatrienoyl-CoA + 2 H2O + NADP+  (cytosol)
   Genes: FADS2 or FADS1 or FADS3 Closed in the default model.